Path2Models BMID000000141687: Pyrimidine metabolism
Organism: Rubrobacter xylanophilus (strain DSM 9941 / NBRC 16129)
65 reactions and 73 genes.
The model assigns no subsystems; reactions are grouped by the KEGG pathway of their KEGG reaction, so a group may be only a fragment of its pathway. Arrows are two-way because the pipeline did not curate directions.

- UDP + ADP <-> ATP + UMP(2-) in the intracellular. ATP:UMP phosphotransferase (EC 2.7.4.14, 2.7.4.22, 2.7.4.25, 2.7.4.4), encoded by Rxyl_1400 or Rxyl_1440 or MetaCyc_GH8O_1425_MONOMER or MetaCyc_GH8O_1465_MONOMER.
- uracil + 5-phosphoribosyl diphosphate <-> diphosphate(3-) + UMP(2-) in the intracellular. UMP:diphosphate phospho-alpha-D-ribosyltransferase (EC 2.4.2.9), encoded by Rxyl_1481 or Rxyl_1648 or MetaCyc_GH8O_1506_MONOMER or MetaCyc_GH8O_1682_MONOMER.
- orotate + 5-phosphoribosyl diphosphate <-> diphosphate(3-) + orotidine 5'-phosphate(3-) in the intracellular. Orotidine-5'-phosphate:diphosphate phospho-alpha-D-ribosyl-transferase (EC 2.4.2.10), encoded by Rxyl_2302 or MetaCyc_GH8O_2352_MONOMER.
- H(+) + orotidine 5'-phosphate(3-) <-> CO(2) + UMP(2-) in the intracellular. orotidine-5'-phosphate carboxy-lyase (UMP-forming) (EC 4.1.1.23), encoded by Rxyl_2300 or MetaCyc_GH8O_2350_MONOMER.
- 2 H(+) + H2O + N-carbamoyl-beta-alaninate <-> CO(2) + beta-alanine zwitterion + NH4(+) in the intracellular. N-Carbamoyl-beta-alanine amidohydrolase (EC 3.5.1.6), no gene assigned.
- 2 H(+) + CTP(3-) + ADP + phosphate <-> UTP (3-) + NH4(+) + ATP in the intracellular. UTP:ammonia ligase (ADP-forming) (EC 6.3.4.2), encoded by Rxyl_1448.
- H(+) + H2O + cytidine <-> NH4(+) + uridine in the intracellular. Cytidine aminohydrolase (EC 3.5.4.5), encoded by Rxyl_1507 or MetaCyc_GH8O_1534_MONOMER.
- H(+) + H2O + cytosine <-> NH4(+) + uracil in the intracellular. Cytosine aminohydrolase (EC 3.5.4.1), encoded by Rxyl_0224.
- H(+) + H2O + dCMP(2-) <-> NH4(+) + dUMP in the intracellular. dCMP aminohydrolase (EC 3.5.4.12, 3.5.4.14), encoded by Rxyl_1647 or MetaCyc_GH8O_1681_MONOMER or MetaCyc_GH8O_2902_MONOMER.
- H(+) + (6R)-5,10-methylenetetrahydrofolate + dUMP + NADPH <-> dTMP + NADP(+) + (6S)-5,6,7,8-tetrahydrofolate in the intracellular. 5,10-methylenetetrahydrofolate,NADPH:dUMP C-methyltransferase (EC 2.1.1.148), encoded by Rxyl_2633 or MetaCyc_GH8O_2690_MONOMER.
- dTDP + ADP <-> dTMP + ATP in the intracellular. ATP:dTMP phosphotransferase (EC 2.7.4.12, 2.7.4.9), encoded by Rxyl_1962 or MetaCyc_GH8O_1997_MONOMER.
- H2O + dTMP <-> thymidine + phosphate in the intracellular. Thymidylate 5'-phosphohydrolase (EC 3.1.3.35, 3.1.3.5), encoded by Rxyl_0306 or Rxyl_2311.
- H(+) + dTMP + ADP <-> ATP + thymidine in the intracellular. ATP:thymidine 5'-phosphotransferase (EC 2.7.1.21), encoded by Rxyl_2828 or MetaCyc_GH8O_2888_MONOMER.
- thymidine + phosphate <-> thymine + 2-deoxy-alpha-D-ribose 1-phosphate(2-) in the intracellular. thymidine:phosphate deoxy-alpha-D-ribosyltransferase (EC 2.4.2.2, 2.4.2.4), encoded by MetaCyc_GH8O_613_MONOMER.
- 2'-deoxyuridine + phosphate <-> uracil + 2-deoxy-alpha-D-ribose 1-phosphate(2-) in the intracellular. deoxyuridine:orthophosphate 2-deoxy-D-ribosyltransferase (EC 2.4.2.1, 2.4.2.2, 2.4.2.23, 2.4.2.4), encoded by MetaCyc_GH8O_613_MONOMER.
- H2O + pseudouridine 5'-phosphate(2-) <-> uracil + D-ribose 5-phosphate in the intracellular. uracil hydro-lyase (adding D-ribose 5-phosphate;pseudouridine-5'-phosphate-forming) (EC 3.2.-.-, 4.2.1.70), encoded by Rxyl_0490 or MetaCyc_GH8O_1440_MONOMER or MetaCyc_GH8O_2162_MONOMER.
- H(+) + uracil + NADPH <-> NADP(+) + 5,6-dihydrouracil in the intracellular. 5,6-Dihydrouracil:NADP+ oxidoreductase (EC 1.3.1.1, 1.3.1.2), no gene assigned.
- H2O + 5,6-dihydrouracil <-> H(+) + N-carbamoyl-beta-alaninate in the intracellular. 5,6-Dihydrouracil amidohydrolase (EC 3.5.2.2), encoded by Rxyl_0219 or Rxyl_0358 or Rxyl_2746 or MetaCyc_GH8O_1884_MONOMER or MetaCyc_GH8O_222_MONOMER or MetaCyc_GH8O_363_MONOMER or MetaCyc_GH8O_2805_MONOMER.
- H(+) + thioredoxin disulfide + NADPH <-> thioredoxin + NADP(+) in the intracellular. NADPH:oxidized-thioredoxin oxidoreductase (EC 1.6.4.5, 1.8.1.9), encoded by Rxyl_0229 or MetaCyc_GH8O_232_MONOMER.
- H(+) + thymine + NADPH <-> NADP(+) + 5,6-dihydrothymine in the intracellular. 5,6-Dihydrothymine:NADP+ oxidoreductase (EC 1.3.1.2), no gene assigned.
- H2O + 5,6-dihydrothymine <-> H(+) + 3-ureido-isobutyrate in the intracellular. 5,6-Dihydrothymine amidohydrolase (EC 3.5.2.2), encoded by Rxyl_0219 or Rxyl_0358 or Rxyl_2746 or MetaCyc_GH8O_1884_MONOMER or MetaCyc_GH8O_222_MONOMER or MetaCyc_GH8O_363_MONOMER or MetaCyc_GH8O_2805_MONOMER.
- thioredoxin + UDP <-> thioredoxin disulfide + H2O + dUDP in the intracellular. 2'-Deoxyuridine 5'-diphosphate:oxidized-thioredoxin 2'-oxidoreductase (EC 1.17.4.1), encoded by Rxyl_2874 or MetaCyc_GH8O_2936_MONOMER.
- H(+) + ATP + dUDP <-> dUTP(3-) + ADP in the intracellular. ATP:dUDP phosphotransferase (EC 2.7.4.6), encoded by Rxyl_1532 or MetaCyc_GH8O_1560_MONOMER.
- H2O + dUTP(3-) <-> H(+) + diphosphate(3-) + dUMP in the intracellular. dUTP nucleotidohydrolase (EC 3.6.1.19, 3.6.1.23), encoded by Rxyl_2622 or Rxyl_2326 or MetaCyc_GH8O_2679_MONOMER.
- dUDP + ADP <-> dUMP + ATP in the intracellular. ATP:dUMP phosphotransferase (EC 2.7.4.14, 2.7.4.22, 2.7.4.25, 2.7.4.4, 2.7.4.9, 2.7.4.-), encoded by Rxyl_1962.
- H(+) + dUMP + ADP <-> ATP + 2'-deoxyuridine in the intracellular. ATP:deoxyuridine 5'-phosphotransferase (EC 2.7.1.21, 2.7.1.76), encoded by Rxyl_2828 or MetaCyc_GH8O_2888_MONOMER.
- H(+) + H2O + 2'-deoxycytidine <-> NH4(+) + 2'-deoxyuridine in the intracellular. Deoxycytidine aminohydrolase (EC 3.5.4.14, 3.5.4.5), encoded by Rxyl_1507.
- H(+) + H2O + 5-methylcytosine <-> NH4(+) + thymine in the intracellular. 5-Methylcytosine aminohydrolase (EC 3.5.4.1), encoded by Rxyl_0224.
- H(+) + H2O + dCTP(3-) <-> NH4(+) + dUTP(3-) in the intracellular. dCTP aminohydrolase (EC 3.5.4.13, 3.5.4.14), encoded by MetaCyc_GH8O_2679_MONOMER.
- (6R)-5,10-methylenetetrahydrofolate + dUMP <-> dTMP + dihydrofolate(2-) in the intracellular. 5,10-Methylenetetrahydrofolate:dUMP C-methyltransferase (EC 2.1.1.45), no gene assigned.
- diphosphate(3-) + A 3'-phosphopolynucleotide <-> UTP (3-) + A 3'-phosphopolynucleotide in the intracellular. UTP:RNA uridylyltransferase (EC 2.7.7.48, 2.7.7.52, 2.7.7.6), encoded by Rxyl_1472 or Rxyl_2128 or Rxyl_2161 or Rxyl_2162.
- UDP + A 3'-phosphopolynucleotide <-> A 3'-phosphopolynucleotide + phosphate in the intracellular. polyribonucleotide:phosphate uridylyltransferase (EC 2.7.7.8), encoded by Rxyl_1418.
- A 3'-phosphopolynucleotide + CTP(3-) <-> diphosphate(3-) + A 3'-phosphopolynucleotide in the intracellular. CTP:RNA cytidylyltransferase (DNA-directed) (EC 2.7.7.48, 2.7.7.6), encoded by Rxyl_1472 or Rxyl_2128 or Rxyl_2161 or Rxyl_2162.
- CDP + A 3'-phosphopolynucleotide <-> A 3'-phosphopolynucleotide + phosphate in the intracellular. polyribonucleotide:phosphate cytidylyltransferase (EC 2.7.7.8), encoded by Rxyl_1418.
- diphosphate(3-) + DNA <-> dCTP(3-) + DNA in the intracellular. Deoxycytidine triphosphate:DNA deoxynucleotidyltransferase (DNA-directed) (EC 2.7.7.7), encoded by Rxyl_0002 or Rxyl_1096 or Rxyl_1518 or Rxyl_1961 or Rxyl_2025 or Rxyl_2444 or Rxyl_2984 or Rxyl_3166.
- H(+) + ATP + dCDP <-> dCTP(3-) + ADP in the intracellular. ATP:dCDP phosphotransferase (EC 2.7.4.6), encoded by Rxyl_1532 or MetaCyc_GH8O_1560_MONOMER.
- diphosphate(3-) + DNA <-> dTTP(3-) + DNA in the intracellular. deoxythymidine triphosphate:DNA deoxynucleotidyltransferase (DNA-directed) (EC 2.7.7.7), encoded by Rxyl_0002 or Rxyl_1096 or Rxyl_1518 or Rxyl_1961 or Rxyl_2025 or Rxyl_2444 or Rxyl_2984 or Rxyl_3166.
- H(+) + dTDP + ATP <-> dTTP(3-) + ADP in the intracellular. ATP:dTDP phosphotransferase (EC 2.7.4.6), encoded by Rxyl_1532 or MetaCyc_GH8O_1560_MONOMER.
- H(+) + diphosphate(3-) + UMP(2-) <-> UTP (3-) + H2O in the intracellular. Uridine triphosphate pyrophosphohydrolase (EC 3.1.3.31, 3.1.4.1, 3.6.1.19, 3.6.1.23, 3.6.1.8, 3.6.1.9), encoded by Rxyl_2326.
- H(+) + UDP + ATP <-> UTP (3-) + ADP in the intracellular. ATP:UDP phosphotransferase (EC 2.7.4.6), encoded by Rxyl_1532.
- 2 H(+) + CTP(3-) + ADP + L-glutamate + phosphate <-> UTP (3-) + H2O + ATP + L-glutamine zwitterion in the intracellular. UTP:L-glutamine amido-ligase (ADP-forming) (EC 6.3.4.2), encoded by Rxyl_1448 or MetaCyc_GH8O_1473_MONOMER.
- H2O + 2 ATP + L-glutamine zwitterion + bicarbonate <-> 2 H(+) + carbamoyl phosphate(2-) + 2 ADP + L-glutamate + phosphate in the intracellular. hydrogen-carbonate:L-glutamine amido-ligase (ADP-forming, carbamate-phosphorylating) (EC 6.3.5.5), encoded by Rxyl_1477 or Rxyl_1478 or MetaCyc_GH8O_1502_MONOMER or MetaCyc_GH8O_1503_MONOMER or MetaCyc_GH8O_1602_MONOMER or MetaCyc_GH8O_2518_MONOMER.
- H(+) + N-carbamoyl-L-aspartate(2-) + phosphate <-> carbamoyl phosphate(2-) + L-aspartate(1-) in the intracellular. carbamoyl-phosphate:L-aspartate carbamoyltransferase (EC 2.1.3.2), encoded by Rxyl_1480 or MetaCyc_GH8O_1505_MONOMER or MetaCyc_GH8O_2907_MONOMER.
- H(+) + H(+) + UDP + phosphate <-> UTP (3-) + H2O in the intracellular. UTP phosphohydrolase (EC 3.1.3.31, 3.1.3.8, 3.6.1.15, 3.6.1.28, 3.6.1.3, 3.6.1.39, 3.6.1.5, 3.6.1.6, 3.6.1.9, 3.6.3.44, 3.6.4.1, 3.6.4.12, 3.6.4.13, 3.6.4.2, 3.6.4.8, 3.6.4.9), no gene assigned.
- thioredoxin + CDP <-> thioredoxin disulfide + H2O + dCDP in the intracellular. 2'-Deoxycytidine diphosphate:oxidized-thioredoxin 2'-oxidoreductase (EC 1.17.4.1), encoded by Rxyl_2874.
- dCDP + ADP <-> dCMP(2-) + ATP in the intracellular. ATP:dCMP phosphotransferase (EC 2.7.4.14, 2.7.4.25, 2.7.4.-), encoded by Rxyl_1440 or MetaCyc_GH8O_1465_MONOMER.
- H2O + dCMP(2-) <-> 2'-deoxycytidine + phosphate in the intracellular. 2'-Deoxycytidine 5'-monophosphate phosphohydrolase (EC 3.1.3.-, 3.1.3.5), encoded by Rxyl_0306 or Rxyl_2311.
- H2O + dCDP <-> H(+) + dCMP(2-) + phosphate in the intracellular. dCDP nucleotidohydrolase (EC 3.6.1.12, 3.6.1.15, 3.6.1.19, 3.6.1.6, 3.6.1.9), encoded by Rxyl_1440.
- uridine + phosphate <-> uracil + alpha-D-ribose 1-phosphate(2-) in the intracellular. Uridine:phosphate alpha-D-ribosyltransferase (EC 2.4.2.2, 2.4.2.3), no gene assigned.
- H2O + UMP(2-) <-> uridine + phosphate in the intracellular. Uridine 5'-monophosphate phosphohydrolase (EC 3.1.3.1, 3.1.3.2, 3.1.3.25, 3.1.3.31, 3.1.3.5, 3.1.4.16), encoded by Rxyl_0306 or Rxyl_2311.
- H(+) + uridine + GTP <-> H(+) + GDP(2-) + UMP(2-) in the intracellular. GTP:uridine 5'-phosphotransferase (EC 2.7.1.48), no gene assigned.
- H(+) + cytidine + GTP <-> H(+) + GDP(2-) + CMP in the intracellular. GTP:cytidine 5'-phosphotransferase (EC 2.7.1.-, 2.7.1.48), no gene assigned.
- UDP + H2O <-> H(+) + UMP(2-) + phosphate in the intracellular. UDP phosphohydrolase (EC 3.1.3.31, 3.6.1.15, 3.6.1.22, 3.6.1.42, 3.6.1.5, 3.6.1.6, 3.6.1.9, 3.6.4.9), no gene assigned.
- H(+) + ADP + UMP(2-) <-> uridine + ATP in the intracellular. ATP:uridine 5'-phosphotransferase (EC 2.7.1.48), no gene assigned.
- orotate + succinate(2-) <-> (S)-dihydroorotate + fumarate(2-) in the intracellular. (S)-dihydroorotate:fumarate oxidoreductase (EC 1.3.98.1), encoded by Rxyl_1475.
- H2O + (S)-dihydroorotate <-> H(+) + N-carbamoyl-L-aspartate(2-) in the intracellular. (S)-dihydroorotate amidohydrolase (EC 3.5.2.3), encoded by Rxyl_1479 or MetaCyc_GH8O_1504_MONOMER.
- orotate + a quinol <-> a quinone + (S)-dihydroorotate in the intracellular. (S)-dihydroorotate:quinone oxidoreductase (EC 1.3.5.2), encoded by Rxyl_1475.
- H(+) + NADH(2-) + orotate <-> (S)-dihydroorotate + NAD(+) in the intracellular. (S)-dihydroorotate:NAD+ oxidoreductase (EC 1.3.1.14, 1.3.3.2, 1.3.99.11), encoded by Rxyl_1475.
- H2O + CMP <-> cytidine + phosphate in the intracellular. Cytidine-5'-monophosphate phosphohydrolase (EC 3.1.3.1, 3.1.3.2, 3.1.3.5), encoded by Rxyl_0306 or Rxyl_2311.
- H(+) + CMP + ADP <-> ATP + cytidine in the intracellular. ATP:cytidine 5'-phosphotransferase (EC 2.7.1.-, 2.7.1.48, 2.7.1.76), no gene assigned.
- H(+) + pseudouridine 5'-phosphate(2-) + ADP <-> ATP + pseudouridine in the intracellular. ATP:pseudouridine 5'-phosphotransferase (EC 2.7.1.83), no gene assigned.
- H(+) + CDP + ATP <-> CTP(3-) + ADP in the intracellular. ATP:CDP phosphotransferase (EC 2.7.4.3, 2.7.4.6), encoded by Rxyl_1532 or MetaCyc_GH8O_1560_MONOMER.
- H2O + CTP(3-) <-> H(+) + CDP + phosphate in the intracellular. CTP phosphohydrolase (EC 3.1.3.2, 3.1.3.8, 3.1.4.16, 3.1.4.37, 3.6.1.15, 3.6.1.28, 3.6.1.3, 3.6.1.5, 3.6.1.6, 3.6.1.9, 3.6.3.44, 3.6.4.1, 3.6.4.12, 3.6.4.13, 3.6.4.2, 3.6.4.8, 3.6.4.9), no gene assigned.
- CDP + ADP <-> ATP + CMP in the intracellular. ATP:CMP phosphotransferase (EC 2.7.4.14, 2.7.4.25, 2.7.4.3), encoded by Rxyl_1440 or MetaCyc_GH8O_1465_MONOMER.
- H2O + CDP <-> H(+) + CMP + phosphate in the intracellular. CDP phosphohydrolase (EC 3.1.3.2, 3.1.3.31, 3.1.4.16, 3.1.4.37, 3.6.1.15, 3.6.1.5, 3.6.1.6, 3.6.1.9, 3.6.4.9), no gene assigned.